1262830.0 (lanl/friendlyNets): glycine biosynthesis II
Organism: Clostridium sp. CAG:632
3 reactions.
The model file names no subsystems; reactions are grouped by the subsystem or pathway that their identifiers have in BiGG, VMH, KEGG or MetaCyc, so a group may be only a fragment of its pathway.

- DIHYDROLIPOYL-GCVH + NAD → PROTEIN-LIPOYLLYSINE + NADH + H+ in the cytosol. RXN-8629 (EC 1.8.1.4), no gene assigned.
- Glycine + H+ + PROTEIN-LIPOYLLYSINE → CO2 + AMINOMETHYLDIHYDROLIPOYL-GCVH in the cytosol. glycine:H-protein-lipoyllysine oxidoreductase (decarboxylating, acceptor-amino-methylating) (EC 1.4.4.2), no gene assigned.
- AMINOMETHYLDIHYDROLIPOYL-GCVH + Tetrahydrofolate → NH3 + 5-10-Methylenetetrahydrofolate + DIHYDROLIPOYL-GCVH in the cytosol. [protein]-8-S-aminomethyldihydrolipoyllysine:tetrahydrofolate aminomethyltransferase (ammonia-forming) (EC 2.1.2.10), no gene assigned.